# Metabolic pathways - Streptomyces liangshanensis (part 6 of 8)
KEGG pathway slia01100
Organism: Streptomyces liangshanensis (Prokaryotes > Bacteria > Actinomycetota > Streptomyces)
Derived from the reference map by orthology, which does not show that the pathway is active here.

## Further reactions
L-erythro-4-Hydroxyglutamate <=> L-1-Pyrroline-3-hydroxy-5-carboxylate. L-1-Pyrroline-3-hydroxy-5-carboxylate + NADP+ + 2 H2O <=> L-erythro-4-Hydroxyglutamate + NADPH + H+ (R04445, EC 1.2.1.88). Catalysed by 1-pyrroline-5-carboxylate dehydrogenase: pruA.
L-erythro-4-Hydroxyglutamate <=> L-4-Hydroxyglutamate semialdehyde. L-erythro-4-Hydroxyglutamate + NADH + H+ <=> L-4-Hydroxyglutamate semialdehyde + NAD+ + H2O (R05051, EC 1.2.1.88). Catalysed by 1-pyrroline-5-carboxylate dehydrogenase: pruA.
Glyoxylate <=> Glycolate. Glycolate + Acceptor <=> Glyoxylate + Reduced acceptor (R00476, EC 1.1.99.14). Catalysed by glycolate dehydrogenase FAD-linked subunit: HA039_22055.
Hydroxypyruvate <=> 2-Hydroxy-3-oxopropanoate (R01394, EC 5.3.1.22). Catalysed by hydroxypyruvate isomerase: HA039_06325.
Glycine <=> L-2-Amino-3-oxobutanoic acid. Acetyl-CoA + Glycine <=> CoA + L-2-Amino-3-oxobutanoic acid (R00371, EC 2.3.1.29). Catalysed by glycine C-acetyltransferase: HA039_04785.
Glycine <=> L-Threonine. L-Threonine <=> Glycine + Acetaldehyde (R00751, EC 4.1.2.48). Catalysed by threonine aldolase: HA039_31390.
L-Threonine <=> L-2-Amino-3-oxobutanoic acid. L-Threonine + NAD+ <=> L-2-Amino-3-oxobutanoic acid + NADH + H+ (R01465, EC 1.1.1.103). Catalysed by threonine 3-dehydrogenase: tdh (HA039_04790).
Acetate <=> Acetyl adenylate. ATP + Acetate <=> Diphosphate + Acetyl adenylate (R00316, EC 6.2.1.1). Catalysed by acetyl-CoA synthetase: HA039_06360, acs.
Acetyl adenylate <=> Acetyl-CoA. Acetyl adenylate + CoA <=> AMP + Acetyl-CoA (R00236, EC 6.2.1.1). Catalysed by acetyl-CoA synthetase: HA039_06360, acs.
Acetaldehyde <=> Acetate. Acetaldehyde + NAD+ + H2O <=> Acetate + NADH + H+ (R00710, EC 1.2.1.3). Catalysed by aldehyde dehydrogenase (NAD+): HA039_12305, HA039_14820, HA039_27515.
Acetyl phosphate <=> Acetate. Acetyl phosphate + H2O <=> Acetate + Orthophosphate (R00317, EC 3.6.1.7). Catalysed by acylphosphatase: HA039_09140.
Pyruvate <=> L-Cysteine. L-Cysteine + H2O <=> Hydrogen sulfide + Pyruvate + Ammonia (R00782, EC 4.4.1.1, 4.4.1.13). Catalysed by cystathionine gamma-lyase: HA039_17280; cysteine-S-conjugate beta-lyase: HA039_15660.
L-Cystine <=> Thiocysteine. L-Cystine + H2O <=> Pyruvate + Ammonia + Thiocysteine (R02408, EC 4.4.1.1, 4.4.1.13). Catalysed by cystathionine gamma-lyase: HA039_17280; cysteine-S-conjugate beta-lyase: HA039_15660.
L-Cysteate <=> 3-Sulfopyruvate. L-Cysteate + 2-Oxoglutarate <=> 3-Sulfopyruvate + L-Glutamate (R02433, EC 2.6.1.1). Catalysed by aspartate aminotransferase: HA039_13560.
D-Alanine <=> D-Alanyl-D-alanine. ATP + 2 D-Alanine <=> ADP + Orthophosphate + D-Alanyl-D-alanine (R01150, EC 6.3.2.4). Catalysed by D-alanine-D-alanine ligase: HA039_09220.
Pyruvate <=> Mercaptopyruvate. Mercaptopyruvate + Thioredoxin <=> Hydrogen sulfide + Pyruvate + Thioredoxin disulfide (R03105, EC 2.8.1.2). Catalysed by thiosulfate/3-mercaptopyruvate sulfurtransferase: HA039_07945, HA039_18665.
D-Cysteine <=> Pyruvate. D-Cysteine + H2O <=> Hydrogen sulfide + Ammonia + Pyruvate (R01874, EC 4.4.1.15). Catalysed by D-cysteine desulfhydrase: HA039_00525.
Pyruvate <=> Acetate. Pyruvate + Ubiquinone + H2O <=> Acetate + Ubiquinol + CO2 (R03145, EC 1.2.5.1). Catalysed by pyruvate dehydrogenase (quinone): HA039_06500.
3-Sulfinylpyruvate <=> 3-Sulfino-L-alanine. 3-Sulfino-L-alanine + 2-Oxoglutarate <=> 3-Sulfinylpyruvate + L-Glutamate (R02619, EC 2.6.1.1). Catalysed by aspartate aminotransferase: HA039_13560.
L-Cysteine + [Enzyme]-cysteine <=> [Enzyme]-S-sulfanylcysteine. [Enzyme]-cysteine + L-Cysteine <=> [Enzyme]-S-sulfanylcysteine + L-Alanine (R07460, EC 2.8.1.7). Catalysed by cysteine desulfurase: HA039_09620, HA039_25315.
3-Sulfino-L-alanine <=> Hypotaurine. 3-Sulfino-L-alanine <=> Hypotaurine + CO2 (R02466, EC 4.1.1.15). Catalysed by glutamate decarboxylase: HA039_14800.
Taurine <=> L-Cysteate. L-Cysteate <=> Taurine + CO2 (R01682, EC 4.1.1.15). Catalysed by glutamate decarboxylase: HA039_14800.
Taurine <=> Sulfoacetaldehyde. Taurine + 2-Oxoglutarate <=> Sulfoacetaldehyde + L-Glutamate (R01684, EC 2.6.1.55). Catalysed by taurine---2-oxoglutarate transaminase: HA039_15430.
Mercaptopyruvate <=> L-Cysteine. L-Cysteine + 2-Oxoglutarate <=> Mercaptopyruvate + Glutamate (R00896, EC 2.6.1.1). Catalysed by aspartate aminotransferase: HA039_13560.
Phosphoenolpyruvate <=> Pyruvate. Nucleoside triphosphate + Pyruvate <=> NDP + Phosphoenolpyruvate (R02320, EC 2.7.1.40). Catalysed by pyruvate kinase: pyk.
Phosphoenolpyruvate <=> Enolpyruvoyl-2-diphospho-5'-guanosine. Phosphoenolpyruvate + GTP <=> Enolpyruvoyl-2-diphospho-5'-guanosine + Diphosphate (R12646, EC 2.7.7.105). Catalysed by 2-phospho-L-lactate/phosphoenolpyruvate guanylyltransferase: cofC.
Enolpyruvoyl-2-diphospho-5'-guanosine <=> Dehydro coenzyme F420-0. Enolpyruvoyl-2-diphospho-5'-guanosine + 7,8-Didemethyl-8-hydroxy-5-deazariboflavin <=> GMP + Dehydro coenzyme F420-0 (R12648, EC 2.7.8.28). Catalysed by LPPG:FO 2-phospho-L-lactate transferase: HA039_21545.
Dehydro coenzyme F420-0 <=> Coenzyme F420-0. Coenzyme F420-0 + FMN <=> Dehydro coenzyme F420-0 + Reduced FMN (R12720, EC 1.3.8.17). Catalysed by dehydro coenzyme F420 reductase / coenzyme F420-0:L-glutamate ligase / coenzyme F420-1:gamma-L-glutamate ligase: HA039_21540.
Oxaloacetate <=> L-Aspartate. L-Aspartate + H2O + Oxygen <=> Oxaloacetate + Ammonia + Hydrogen peroxide (R00357, EC 1.4.3.16). Catalysed by L-aspartate oxidase: HA039_14660.
Glycine <=> N,N-Dimethylglycine. 2 S-Adenosyl-L-methionine + Glycine <=> 2 S-Adenosyl-L-homocysteine + N,N-Dimethylglycine (R10060, EC 2.1.1.156). Catalysed by glycine/sarcosine N-methyltransferase: HA039_01805.
2-Oxoglutarate <=> Succinyl-CoA. 2-Oxoglutarate + CoA + NAD+ <=> Succinyl-CoA + CO2 + NADH + H+ (R08549, EC 1.2.1.105). Catalysed by dihydrolipoyl dehydrogenase: lpdA; multifunctional 2-oxoglutarate metabolism enzyme: HA039_10675.
D-Glutamate <=> D-Glutamine. D-Glutamine + H2O <=> D-Glutamate + Ammonia (R01579, EC 3.5.1.2). Catalysed by phosphoribosylformylglycinamidine synthase subunit PurQ / glutaminase: purQ.
trans,trans-Farnesyl diphosphate <=> (1E,4S,5E,7R)-Germacra-1(10),5-dien-11-ol. trans,trans-Farnesyl diphosphate + H2O <=> (1E,4S,5E,7R)-Germacra-1(10),5-dien-11-ol + Diphosphate (R07647, EC 4.2.3.22). Catalysed by germacradienol/geosmin synthase: HA039_17755.
2-Methylpropanoyl-CoA <=> 2-Methylprop-2-enoyl-CoA. 2-Methylpropanoyl-CoA + Acceptor <=> 2-Methylprop-2-enoyl-CoA + Reduced acceptor (R02661, EC 1.3.8.1, 1.3.8.5, 1.3.8.7). Catalysed by butyryl-CoA dehydrogenase: HA039_09765; acyl-CoA dehydrogenase: HA039_27595; short-chain 2-methylacyl-CoA dehydrogenase: HA039_22765.
2-Methylprop-2-enoyl-CoA <=> (S)-3-Hydroxyisobutyryl-CoA. 2-Methylprop-2-enoyl-CoA + H2O <=> (S)-3-Hydroxyisobutyryl-CoA (R04224, EC 4.2.1.17). Catalysed by enoyl-CoA hydratase: HA039_09820; 3-hydroxyacyl-CoA dehydrogenase / enoyl-CoA hydratase / 3-hydroxybutyryl-CoA epimerase: HA039_04450.
(S)-3-Hydroxyisobutyrate <=> (S)-Methylmalonate semialdehyde. (S)-3-Hydroxyisobutyrate + NAD+ <=> (S)-Methylmalonate semialdehyde + NADH + H+ (R05066, EC 1.1.1.31). Catalysed by 3-hydroxyisobutyrate dehydrogenase: HA039_24270.
(S)-Methylmalonate semialdehyde <=> Propanoyl-CoA. (S)-Methylmalonate semialdehyde + CoA + NAD+ <=> Propanoyl-CoA + CO2 + NADH + H+ (R00935, EC 1.2.1.27). Catalysed by malonate-semialdehyde dehydrogenase (acetylating) / methylmalonate-semialdehyde dehydrogenase: HA039_22925.
(S)-Methylmalonate semialdehyde <=> Methylmalonate. (S)-Methylmalonate semialdehyde + NAD+ + H2O <=> Methylmalonate + NADH + H+ (R03869, EC 1.2.1.3). Catalysed by aldehyde dehydrogenase (NAD+): HA039_12305, HA039_14820, HA039_27515.
(S)-Methylmalonate semialdehyde <=> L-3-Aminoisobutanoate. L-3-Aminoisobutanoate + 2-Oxoglutarate <=> (S)-Methylmalonate semialdehyde + L-Glutamate (R04188, EC 2.6.1.22). Catalysed by 4-aminobutyrate aminotransferase / (S)-3-amino-2-methylpropionate transaminase / 5-aminovalerate transaminase: gabT.
2-Methylpropanoyl-CoA <=> [Dihydrolipoyllysine-residue (2-methylpropanoyl)transferase] S-(2-methylpropanoyl)dihydrolipoyllysine. 2-Methylpropanoyl-CoA + Enzyme N6-(dihydrolipoyl)lysine <=> CoA + [Dihydrolipoyllysine-residue (2-methylpropanoyl)transferase] S-(2-methylpropanoyl)dihydrolipoyllysine (R02662, EC 2.3.1.168). Catalysed by 2-oxoisovalerate dehydrogenase E2 component (dihydrolipoyl transacylase): HA039_16700, HA039_16785.
Phenylpyruvate <=> 2-Hydroxyphenylacetate. Phenylpyruvate + Oxygen <=> 2-Hydroxyphenylacetate + CO2 (R01372, EC 1.13.11.27). Catalysed by 4-hydroxyphenylpyruvate dioxygenase: hppD.
2-Phenylacetamide <=> Phenylacetic acid. 2-Phenylacetamide + H2O <=> Phenylacetic acid + Ammonia (R02540, EC 3.5.1.4). Catalysed by amidase: HA039_09750.
Maleylpyruvate <=> 3-Fumarylpyruvate (R03868, EC 5.2.1.4). Catalysed by maleylpyruvate isomerase: HA039_26275.
L-Tyrosine + 3,4-Dihydroxy-L-phenylalanine <=> Dopaquinone. 3,4-Dihydroxy-L-phenylalanine + L-Tyrosine + Oxygen <=> Dopaquinone + 3,4-Dihydroxy-L-phenylalanine + H2O (R02078, EC 1.14.18.1). Catalysed by tyrosinase: HA039_01420.
Mandelonitrile <=> Prunasin. Prunasin + H2O <=> Mandelonitrile + D-Glucose (R02558, EC 3.2.1.21). Catalysed by beta-glucosidase: HA039_07480, HA039_09375, HA039_24250, HA039_31145; beta-glucosidase: HA039_00790, HA039_03175.
Prunasin <=> Amygdalin. Prunasin + D-Glucose <=> Amygdalin + H2O (R02985, EC 3.2.1.21). Catalysed by beta-glucosidase: HA039_07480, HA039_09375, HA039_24250, HA039_31145; beta-glucosidase: HA039_00790, HA039_03175.
Isoquercitrin <=> Rutin. Rutin + H2O <=> Isoquercitrin + beta-L-Rhamnose (R13063, EC 3.2.1.40). Catalysed by alpha-L-rhamnosidase: HA039_07160.
Quercetin <=> Isoquercitrin. Isoquercitrin + H2O <=> Quercetin + beta-D-Glucose (R13065, EC 3.2.1.21). Catalysed by beta-glucosidase: HA039_07480, HA039_09375, HA039_24250, HA039_31145; beta-glucosidase: HA039_00790, HA039_03175.
Itaconate <=> Itaconyl-CoA. ATP + Itaconate + CoA <=> ADP + Orthophosphate + Itaconyl-CoA (R02404, EC 6.2.1.5). Catalysed by succinyl-CoA synthetase alpha subunit: sucD; succinyl-CoA synthetase beta subunit: sucC.
2-Deoxy-5-keto-D-gluconic acid 6-phosphate <=> 2-Deoxy-5-keto-D-gluconic acid. 2-Deoxy-5-keto-D-gluconic acid + ATP <=> 2-Deoxy-5-keto-D-gluconic acid 6-phosphate + ADP (R05661, EC 2.7.1.92). Catalysed by 5-dehydro-2-deoxygluconokinase: iolC (HA039_22905).
D-Fructose 6-phosphate <=> D-Fructose 1,6-bisphosphate. Diphosphate + D-Fructose 6-phosphate <=> Orthophosphate + D-Fructose 1,6-bisphosphate (R00764, EC 2.7.1.90). Catalysed by ATP-dependent phosphofructokinase / diphosphate-dependent phosphofructokinase: HA039_10050, HA039_30240.
D-Ribulose 5-phosphate <=> D-Ribitol 5-phosphate. D-Ribitol 5-phosphate + NADP+ <=> D-Ribulose 5-phosphate + NADPH + H+ (R01525, EC 1.1.1.405). Catalysed by ribitol-5-phosphate 2-dehydrogenase (NADP+) / D-ribitol-5-phosphate cytidylyltransferase: HA039_23505.
D-Ribulose 5-phosphate <=> D-Ribulose. ATP + D-Ribulose <=> ADP + D-Ribulose 5-phosphate (R01526, EC 2.7.1.47). Catalysed by D-ribulokinase: HA039_07115.
GTP <=> Guanosine 3'-diphosphate 5'-triphosphate. ATP + GTP <=> AMP + Guanosine 3'-diphosphate 5'-triphosphate (R00429, EC 2.7.6.5). Catalysed by GTP diphosphokinase / guanosine-3',5'-bis(diphosphate) 3'-diphosphatase: HA039_08285, HA039_28700.
Guanosine 3'-diphosphate 5'-triphosphate <=> Guanosine 3',5'-bis(diphosphate). Guanosine 3'-diphosphate 5'-triphosphate + H2O <=> Guanosine 3',5'-bis(diphosphate) + Orthophosphate (R03409, EC 3.6.1.11, 3.6.1.40). Catalysed by exopolyphosphatase / guanosine-5'-triphosphate,3'-diphosphate pyrophosphatase: HA039_14495, HA039_21175.
Guanosine 3',5'-bis(diphosphate) <=> GDP. Guanosine 3',5'-bis(diphosphate) + H2O <=> GDP + Diphosphate (R00336, EC 3.1.7.2). Catalysed by GTP diphosphokinase / guanosine-3',5'-bis(diphosphate) 3'-diphosphatase: HA039_08285, HA039_28700.
GDP <=> GTP. GTP + Pyruvate <=> GDP + Phosphoenolpyruvate (R00430, EC 2.7.1.40). Catalysed by pyruvate kinase: pyk.
GTP <=> 3',5'-Cyclic GMP. GTP <=> 3',5'-Cyclic GMP + Diphosphate (R00434, EC 4.6.1.1). Catalysed by adenylate cyclase: HA039_12225.
Guanine <=> GMP. GMP + Diphosphate <=> Guanine + 5-Phospho-alpha-D-ribose 1-diphosphate (R01229, EC 2.4.2.8). Catalysed by hypoxanthine phosphoribosyltransferase: hpt (HA039_14760).
Xanthine <=> Xanthosine 5'-phosphate. Xanthosine 5'-phosphate + Diphosphate <=> Xanthine + 5-Phospho-alpha-D-ribose 1-diphosphate (R02142, EC 2.4.2.8). Catalysed by hypoxanthine phosphoribosyltransferase: hpt.
Xanthosine 5'-phosphate <=> Xanthosine. Xanthosine 5'-phosphate + H2O <=> Xanthosine + Orthophosphate (R02719, EC 3.1.3.5). Catalysed by 5'-nucleotidase: HA039_18610; 5'-nucleotidase: HA039_22375.
Xanthosine <=> Xanthine. Xanthosine + Orthophosphate <=> Xanthine + alpha-D-Ribose 1-phosphate (R02297, EC 2.4.2.1). Catalysed by purine-nucleoside phosphorylase: HA039_12275.
dGTP <=> dGMP. dGTP + H2O <=> dGMP + Diphosphate (R01855, EC 3.6.1.-). Catalysed by XTP/dITP diphosphohydrolase: rdgB (HA039_22180).
dGTP <=> Deoxyguanosine. dGTP + H2O <=> Deoxyguanosine + Triphosphate (R01856, EC 3.1.5.1). Catalysed by dGTPase: HA039_24095.
Deoxyguanosine <=> dGMP. dGMP + H2O <=> Deoxyguanosine + Orthophosphate (R01968, EC 3.1.3.5). Catalysed by 5'-nucleotidase: HA039_18610; 5'-nucleotidase: HA039_22375.
Deoxyguanosine <=> Guanine. Deoxyguanosine + Orthophosphate <=> Guanine + 2-Deoxy-D-ribose 1-phosphate (R01969, EC 2.4.2.1). Catalysed by purine-nucleoside phosphorylase: HA039_12275.
Tetrahydrofolate <=> 10-Formyltetrahydrofolate. 10-Formyltetrahydrofolate + H2O <=> Formate + Tetrahydrofolate (R00944, EC 3.5.1.10). Catalysed by formyltetrahydrofolate deformylase: purU (HA039_19865).
Folinic acid <=> 5,10-Methenyltetrahydrofolate. ATP + Folinic acid + H+ <=> ADP + Orthophosphate + 5,10-Methenyltetrahydrofolate (R02301, EC 6.3.3.2). Catalysed by 5-formyltetrahydrofolate cyclo-ligase: HA039_20225.
Tetrahydrofolate <=> 10-Formyltetrahydrofolate. L-Methionyl-tRNA + 10-Formyltetrahydrofolate <=> Tetrahydrofolate + N-Formylmethionyl-tRNA (R03940, EC 2.1.2.9). Catalysed by methionyl-tRNA formyltransferase: HA039_28915, HA039_30160.
Tetrahydrofolate <=> 5,10-Methenyltetrahydrofolate. 5'-Phosphoribosylglycinamide + 5,10-Methenyltetrahydrofolate + H2O <=> 5'-Phosphoribosyl-N-formylglycinamide + Tetrahydrofolate (R04326, EC 2.1.2.2). Catalysed by phosphoribosylglycinamide formyltransferase 1: HA039_12770.
L-Methionine <=> Methanethiol. O-Acetyl-L-homoserine + Methanethiol <=> L-Methionine + Acetate (R00651, EC 2.5.1.49). Catalysed by O-acetylhomoserine (thiol)-lyase: HA039_02440.
Thiosulfate <=> Sulfite. Thiosulfate + Cyanide ion <=> Sulfite + Thiocyanate (R01931, EC 2.8.1.1). Catalysed by thiosulfate/3-mercaptopyruvate sulfurtransferase: HA039_07945, HA039_18665.
Adenylyl sulfate <=> P1,P4-Bis(5'-adenosyl)tetraphosphate. Adenylyl sulfate + ATP <=> Sulfate + P1,P4-Bis(5'-adenosyl)tetraphosphate (R01618, EC 2.7.7.53). Catalysed by ATP adenylyltransferase: HA039_28620.
AMP <=> Adenosine. ATP + Adenosine <=> ADP + AMP (R00185, EC 2.7.1.20). Catalysed by adenosine kinase: HA039_25310.
Adenosine <=> Adenine. Adenosine + Orthophosphate <=> Adenine + alpha-D-Ribose 1-phosphate (R01561, EC 2.4.2.1). Catalysed by purine-nucleoside phosphorylase: HA039_12275; purine-nucleoside/S-methyl-5'-thioadenosine phosphorylase / adenosine deaminase: pgeF.
AMP <=> Adenine. AMP + Diphosphate <=> Adenine + 5-Phospho-alpha-D-ribose 1-diphosphate (R00190, EC 2.4.2.7). Catalysed by adenine phosphoribosyltransferase: HA039_28695.
P1,P4-Bis(5'-adenosyl)tetraphosphate <=> ADP. ADP + ATP <=> Orthophosphate + P1,P4-Bis(5'-adenosyl)tetraphosphate (R00126, EC 2.7.7.53). Catalysed by ATP adenylyltransferase: HA039_28620.
ATP <=> 3',5'-Cyclic AMP. ATP <=> 3',5'-Cyclic AMP + Diphosphate (R00089, EC 4.6.1.1). Catalysed by adenylate cyclase: HA039_12225.
dATP <=> dADP. dATP + Pyruvate <=> dADP + Phosphoenolpyruvate (R01138, EC 2.7.1.40). Catalysed by pyruvate kinase: pyk.
dADP <=> dAMP. ATP + dAMP <=> ADP + dADP (R01547, EC 2.7.4.3). Catalysed by adenylate kinase: HA039_13310.
dAMP <=> Deoxyadenosine. dAMP + H2O <=> Deoxyadenosine + Orthophosphate (R02088, EC 3.1.3.5). Catalysed by 5'-nucleotidase: HA039_18610; 5'-nucleotidase: HA039_22375.
Deoxyadenosine <=> Deoxyinosine. Deoxyadenosine + H2O <=> Deoxyinosine + Ammonia (R02556, EC 3.5.4.4). Catalysed by adenosine deaminase: HA039_12365, HA039_13565.
Deoxyadenosine <=> Adenine. Deoxyadenosine + Orthophosphate <=> Adenine + 2-Deoxy-D-ribose 1-phosphate (R02557, EC 2.4.2.1). Catalysed by purine-nucleoside phosphorylase: HA039_12275.
Methanesulfonic acid <=> Sulfite. Methanesulfonic acid + Reduced FMN + Oxygen <=> FMN + Sulfite + H2O + Formaldehyde (R10206, EC 1.14.14.34, 1.14.14.5). Catalysed by FMN reductase: HA039_16515, ssuE (HA039_17775); alkanesulfonate monooxygenase: HA039_00930, HA039_00945, HA039_02405, HA039_17785, HA039_30335.
Cob(I)yrinate a,c diamide <=> Adenosyl cobyrinate a,c diamide. Cob(I)yrinate a,c diamide + ATP <=> Adenosyl cobyrinate a,c diamide + Triphosphate (R05220, EC 2.5.1.17). Catalysed by cob(I)alamin adenosyltransferase: HA039_10360; cob(I)alamin adenosyltransferase: cobO.
1-(5'-Phosphoribosyl)-5-amino-4-imidazolecarboxamide <=> 5-Amino-4-imidazolecarboxyamide. 1-(5'-Phosphoribosyl)-5-amino-4-imidazolecarboxamide + Diphosphate <=> 5-Amino-4-imidazolecarboxyamide + 5-Phospho-alpha-D-ribose 1-diphosphate (R04378, EC 2.4.2.7). Catalysed by adenine phosphoribosyltransferase: HA039_28695.
Hypoxanthine <=> Adenine. Adenine + H2O <=> Hypoxanthine + Ammonia (R01244, EC 3.5.4.2). Catalysed by adenine deaminase: add (HA039_02105).
Hypoxanthine <=> Deoxyinosine. Deoxyinosine + Orthophosphate <=> Hypoxanthine + 2-Deoxy-D-ribose 1-phosphate (R02748, EC 2.4.2.1). Catalysed by purine-nucleoside phosphorylase: HA039_12275.
IMP <=> Hypoxanthine. IMP + Diphosphate <=> Hypoxanthine + 5-Phospho-alpha-D-ribose 1-diphosphate (R01132, EC 2.4.2.8). Catalysed by hypoxanthine phosphoribosyltransferase: hpt.
IMP <=> GMP. IMP + Ammonia + NADP+ <=> GMP + NADPH + H+ (R01134, EC 1.7.1.7). Catalysed by GMP reductase: HA039_28935.
Dimethylallyl diphosphate <=> tRNA containing 6-isopentenyladenosine. Dimethylallyl diphosphate + tRNA adenine <=> Diphosphate + tRNA containing 6-isopentenyladenosine (R01122, EC 2.5.1.75). Catalysed by tRNA dimethylallyltransferase: miaA (HA039_08300).
3-Methyl-2-oxobutanoic acid <=> L-Valine. L-Valine + Pyruvate <=> 3-Methyl-2-oxobutanoic acid + L-Alanine (R01215, EC 2.6.1.66). Catalysed by alanine-synthesizing transaminase: HA039_11875, HA039_26195.
3-Methyl-2-oxobutanoic acid <=> L-Valine. L-Valine + H2O + NAD+ <=> 3-Methyl-2-oxobutanoic acid + Ammonia + NADH + H+ (R01434, EC 1.4.1.23, 1.4.1.9). Catalysed by leucine dehydrogenase: HA039_00185; valine dehydrogenase (NAD+): HA039_18145.
3-Methyl-2-oxobutanoic acid <=> [Dihydrolipoyllysine-residue (2-methylpropanoyl)transferase] S-(2-methylpropanoyl)dihydrolipoyllysine. 3-Methyl-2-oxobutanoic acid + Enzyme N6-(lipoyl)lysine <=> [Dihydrolipoyllysine-residue (2-methylpropanoyl)transferase] S-(2-methylpropanoyl)dihydrolipoyllysine + CO2 (R01701, EC 1.2.4.4). Catalysed by 2-oxoisovalerate dehydrogenase E1 component subunit alpha: pdhA; 2-oxoisovalerate dehydrogenase E1 component subunit beta: HA039_16705, HA039_16790.
2-Oxobutanoate <=> 2-(alpha-Hydroxypropyl)thiamine diphosphate. 2-Oxobutanoate + Thiamin diphosphate <=> 2-(alpha-Hydroxypropyl)thiamine diphosphate + CO2 (R10996, EC 1.2.4.4). Catalysed by 2-oxoisovalerate dehydrogenase E1 component subunit alpha: pdhA; 2-oxoisovalerate dehydrogenase E1 component subunit beta: HA039_16705, HA039_16790.
2-(alpha-Hydroxypropyl)thiamine diphosphate <=> Enzyme N6-(S-propyldihydrolipoyl)lysine. 2-(alpha-Hydroxypropyl)thiamine diphosphate + Enzyme N6-(lipoyl)lysine <=> Enzyme N6-(S-propyldihydrolipoyl)lysine + Thiamin diphosphate (R10997, EC 1.2.4.4). Catalysed by 2-oxoisovalerate dehydrogenase E1 component subunit alpha: pdhA; 2-oxoisovalerate dehydrogenase E1 component subunit beta: HA039_16705, HA039_16790.
(S)-3-Methyl-2-oxopentanoic acid <=> L-Isoleucine. L-Isoleucine + NAD+ + H2O <=> (S)-3-Methyl-2-oxopentanoic acid + Ammonia + NADH + H+ (R02196, EC 1.4.1.9). Catalysed by leucine dehydrogenase: HA039_00185.
(S)-3-Methyl-2-oxopentanoic acid <=> [Dihydrolipoyllysine-residue (2-methylpropanoyl)transferase] S-(2-methylbutanoyl)dihydrolipoyllysine. (S)-3-Methyl-2-oxopentanoic acid + Enzyme N6-(lipoyl)lysine <=> [Dihydrolipoyllysine-residue (2-methylpropanoyl)transferase] S-(2-methylbutanoyl)dihydrolipoyllysine + CO2 (R04225, EC 1.2.4.4). Catalysed by 2-oxoisovalerate dehydrogenase E1 component subunit alpha: pdhA; 2-oxoisovalerate dehydrogenase E1 component subunit beta: HA039_16705, HA039_16790.
(S)-2-Methylbutanoyl-CoA <=> [Dihydrolipoyllysine-residue (2-methylpropanoyl)transferase] S-(2-methylbutanoyl)dihydrolipoyllysine. (S)-2-Methylbutanoyl-CoA + Enzyme N6-(dihydrolipoyl)lysine <=> CoA + [Dihydrolipoyllysine-residue (2-methylpropanoyl)transferase] S-(2-methylbutanoyl)dihydrolipoyllysine (R03174, EC 2.3.1.168). Catalysed by 2-oxoisovalerate dehydrogenase E2 component (dihydrolipoyl transacylase): HA039_16700, HA039_16785.
alpha-D-Glucose <=> D-Fructose (R00878, EC 5.3.1.5). Catalysed by xylose isomerase: xylA (HA039_04750).
D-Fructose <=> D-Fructose 6-phosphate. ATP + D-Fructose <=> ADP + D-Fructose 6-phosphate (R00760, EC 2.7.1.4). Catalysed by fructokinase: HA039_03180, HA039_26285.
D-Fructose 1-phosphate <=> Glycerone phosphate. D-Fructose 1-phosphate <=> Glycerone phosphate + D-Glyceraldehyde (R02568, EC 4.1.2.13). Catalysed by fructose-bisphosphate aldolase, class II: fbaA, HA039_19310.
alpha-D-Glucose <=> beta-D-Glucose (R01602, EC 5.1.3.3). Catalysed by aldose 1-epimerase: HA039_15675, HA039_24255.
beta-D-Glucose <=> beta-D-Glucose 6-phosphate. ATP + beta-D-Glucose <=> ADP + beta-D-Glucose 6-phosphate (R01600, EC 2.7.1.2). Catalysed by glucokinase: HA039_06175, HA039_19325, HA039_25445, HA039_31445.
beta-D-Glucose <=> beta-D-Glucose 6-phosphate. Polyphosphate + beta-D-Glucose <=> Polyphosphate + beta-D-Glucose 6-phosphate (R02187, EC 2.7.1.63). Catalysed by polyphosphate glucokinase: HA039_11620.
alpha-D-Glucose 6-phosphate <=> alpha-D-Glucose. Protein N(pi)-phospho-L-histidine + D-Glucose <=> Protein histidine + alpha-D-Glucose 6-phosphate (R02738, EC 2.7.1.199). Catalysed by sugar PTS system EIIA component: HA039_29240.
CTP <=> CMP. CTP + H2O <=> CMP + Diphosphate (R00515, EC 3.6.1.-). Catalysed by nucleoside triphosphate pyrophosphatase: HA039_12245.
CMP <=> Cytidine. CMP + H2O <=> Cytidine + Orthophosphate (R00511, EC 3.1.3.5). Catalysed by 5'-nucleotidase: HA039_18610; 5'-nucleotidase: HA039_22375.
Cytidine <=> Uridine. Cytidine + H2O <=> Uridine + Ammonia (R01878, EC 3.5.4.5). Catalysed by cytidine deaminase: HA039_12405.
Uracil <=> Cytosine. Cytosine + H2O <=> Uracil + Ammonia (R00974, EC 3.5.4.1). Catalysed by cytosine/creatinine deaminase: HA039_13610; cytosine/creatinine deaminase: HA039_14085.
Uracil <=> Pseudouridine 5'-phosphate. Uracil + D-Ribose 5-phosphate <=> Pseudouridine 5'-phosphate + H2O (R01055, EC 4.2.1.70). Catalysed by pseudouridylate synthase: HA039_26225.
CDP <=> CMP. ATP + CMP <=> ADP + CDP (R00512, EC 2.7.4.25). Catalysed by CMP/dCMP kinase: HA039_27165.
dCTP <=> dUTP. dCTP + H2O <=> dUTP + Ammonia (R02325, EC 3.5.4.13). Catalysed by dCTP deaminase: HA039_15780.
D-Proline <=> 1-Pyrroline-2-carboxylate. D-Proline + Oxygen <=> 1-Pyrroline-2-carboxylate + Hydrogen peroxide (R02894, EC 1.4.3.3). Catalysed by D-amino-acid oxidase: HA039_04415, HA039_16210.
Cadaverine <=> 5-Aminopentanal. Cadaverine + H2O + Oxygen <=> 5-Aminopentanal + Ammonia + Hydrogen peroxide (R06740, EC 1.4.3.21). Catalysed by primary-amine oxidase: HA039_03345.
L-Serine <=> Dehydroalanine. L-Serine <=> Dehydroalanine + H2O (R00590, EC 4.3.1.17). Catalysed by L-serine dehydratase: HA039_09685.
L-Serine <=> L-Cysteine. L-Serine + Hydrogen sulfide <=> L-Cysteine + H2O (R00891, EC 4.2.1.22). Catalysed by cystathionine beta-synthase: HA039_21230, HA039_32280.
L-Serine <=> 5,10-Methylenetetrahydromethanopterin. L-Serine + 5,6,7,8-Tetrahydromethanopterin <=> 5,10-Methylenetetrahydromethanopterin + Glycine + H2O (R09099, EC 2.1.2.1). Catalysed by glycine hydroxymethyltransferase: HA039_09680, HA039_10440, HA039_12680.
D-Glycerate <=> 2-Hydroxy-3-oxopropanoate. D-Glycerate + NAD+ <=> 2-Hydroxy-3-oxopropanoate + NADH + H+ (R01745, EC 1.1.1.60). Catalysed by 2-hydroxy-3-oxopropionate reductase: HA039_06330.
D-Glycerate <=> 2-Hydroxy-3-oxopropanoate. D-Glycerate + NADP+ <=> 2-Hydroxy-3-oxopropanoate + NADPH + H+ (R01747, EC 1.1.1.60). Catalysed by 2-hydroxy-3-oxopropionate reductase: HA039_06330.
Chitin <=> N-Acetyl-D-glucosamine. Chitin + H2O <=> N-Acetyl-D-glucosamine + Chitin (R01206, EC 3.2.1.14). Catalysed by chitinase: HA039_06765, HA039_09525, HA039_10380, HA039_11575, HA039_29050.
Chitosan <=> D-Glucosaminide. Chitosan + H2O <=> D-Glucosaminide + Chitosan (R02833, EC 3.2.1.132). Catalysed by chitosanase: HA039_06265, HA039_06270.
Chitin <=> Chitobiose. Chitin + H2O <=> Chitobiose + Chitin (R02334, EC 3.2.1.14). Catalysed by chitinase: HA039_06765, HA039_09525, HA039_10380, HA039_11575, HA039_29050.
Chitobiose <=> N-Acetyl-D-glucosamine. Chitobiose + H2O <=> 2 N-Acetyl-D-glucosamine (R00022, EC 3.2.1.52). Catalysed by beta-N-acetylhexosaminidase: HA039_10840, HA039_14915, HA039_21975; hexosaminidase: HA039_12555, HA039_21955, HA039_22745.
Uroporphyrinogen I <=> Coproporphyrinogen I. Uroporphyrinogen I <=> Coproporphyrinogen I + 4 CO2 (R04972, EC 4.1.1.37). Catalysed by uroporphyrinogen decarboxylase: hemE.
Protoporphyrin <=> Magnesium protoporphyrin. ATP + Protoporphyrin + Magnesium cation + H2O <=> ADP + Orthophosphate + Magnesium protoporphyrin + 2 H+ (R03877, EC 6.6.1.1). Catalysed by magnesium chelatase subunit D: HA039_26685.
Heme <=> Heme O. Heme + H2O + trans,trans-Farnesyl diphosphate <=> Heme O + Diphosphate (R07411, EC 2.5.1.141). Catalysed by heme o synthase: HA039_26405.
Heme O <=> Heme A. Heme O + H2O + 2 Acceptor <=> Heme A + 2 Reduced acceptor (R07412, EC 1.17.99.9). Catalysed by heme a synthase: HA039_26420.
Heme <=> Biliverdin. Heme + 6 Reduced ferredoxin + 3 Oxygen + 6 H+ <=> Biliverdin + Fe2+ + CO + 6 Oxidized ferredoxin + 3 H2O (R11579, EC 1.14.15.20). Catalysed by heme oxygenase (biliverdin-producing, ferredoxin): HA039_24785.
Hydroxyproline <=> L-1-Pyrroline-3-hydroxy-5-carboxylate. Hydroxyproline + NAD+ <=> L-1-Pyrroline-3-hydroxy-5-carboxylate + NADH + H+ (R03291, EC 1.5.1.2). Catalysed by pyrroline-5-carboxylate reductase: proC.
Hydroxyproline <=> L-1-Pyrroline-3-hydroxy-5-carboxylate. Hydroxyproline + NADP+ <=> L-1-Pyrroline-3-hydroxy-5-carboxylate + NADPH + H+ (R03293, EC 1.5.1.2). Catalysed by pyrroline-5-carboxylate reductase: proC.
alpha-D-Ribose 1-phosphate <=> D-Ribose 5-phosphate (R01057, EC 5.4.2.2). Catalysed by phosphoglucomutase: HA039_31725.
UMP <=> UTP. UTP + H2O <=> UMP + Diphosphate (R00662, EC 3.6.1.-). Catalysed by nucleoside triphosphate pyrophosphatase: HA039_12245.
UMP <=> Uridine. UMP + H2O <=> Uridine + Orthophosphate (R00963, EC 3.1.3.5). Catalysed by 5'-nucleotidase: HA039_18610; 5'-nucleotidase: HA039_22375.
UMP <=> Uracil. UMP + Diphosphate <=> Uracil + 5-Phospho-alpha-D-ribose 1-diphosphate (R00966, EC 2.4.2.9). Catalysed by uracil phosphoribosyltransferase: upp (HA039_17730); pyrimidine operon attenuation protein / uracil phosphoribosyltransferase: pyrR (HA039_28820).
Riboflavin <=> FMN. FMN + H2O <=> Riboflavin + Orthophosphate (R00548, EC 3.1.3.102). Catalysed by FMN hydrolase / 5-amino-6-(5-phospho-D-ribitylamino)uracil phosphatase: HA039_18255.
Thiamin diphosphate <=> Thiamin monophosphate. Thiamin diphosphate + H2O <=> Thiamin monophosphate + Orthophosphate (R00615, EC 3.6.1.-). Catalysed by ribosome biogenesis GTPase / thiamine phosphate phosphatase: rsgA.
Thiamin diphosphate <=> Thiamin triphosphate. Thiamin diphosphate + ADP <=> Thiamin triphosphate + AMP (R11319, EC 2.7.4.3). Catalysed by adenylate kinase: HA039_13310.
1-Phosphatidyl-D-myo-inositol <=> Inositol 1-phosphate. 1-Phosphatidyl-D-myo-inositol + H2O <=> Inositol 1-phosphate + 1,2-Diacyl-sn-glycerol (R03332, EC 3.1.4.3, 4.6.1.13). Catalysed by phospholipase C: HA039_03090, HA039_06535; 1-phosphatidylinositol phosphodiesterase: HA039_18615.
Inositol 1-phosphate <=> myo-Inositol. Inositol 1-phosphate + H2O <=> myo-Inositol + Orthophosphate (R01185, EC 3.1.3.25). Catalysed by myo-inositol-1(or 4)-monophosphatase: HA039_01735, HA039_07670, HA039_07920.
myo-Inositol <=> 2,4,6/3,5-Pentahydroxycyclohexanone. myo-Inositol + NAD+ <=> 2,4,6/3,5-Pentahydroxycyclohexanone + NADH + H+ (R01183, EC 1.1.1.18). Catalysed by myo-inositol 2-dehydrogenase / D-chiro-inositol 1-dehydrogenase: HA039_06200.
2,4,6/3,5-Pentahydroxycyclohexanone <=> 3D-3,5/4-Trihydroxycyclohexane-1,2-dione. 2,4,6/3,5-Pentahydroxycyclohexanone <=> 3D-3,5/4-Trihydroxycyclohexane-1,2-dione + H2O (R02782, EC 4.2.1.44). Catalysed by inosose dehydratase: HA039_22900.
3D-3,5/4-Trihydroxycyclohexane-1,2-dione <=> 5-Deoxy-D-glucuronate. 3D-3,5/4-Trihydroxycyclohexane-1,2-dione + H2O <=> 5-Deoxy-D-glucuronate (R08603, EC 3.7.1.22). Catalysed by 3D-(3,5/4)-trihydroxycyclohexane-1,2-dione acylhydrolase (decyclizing): iolD (HA039_22920).
5-Deoxy-D-glucuronate <=> 2-Deoxy-5-keto-D-gluconic acid (R08503, EC 5.3.1.30). Catalysed by 5-deoxy-glucuronate isomerase: iolB (HA039_22915).
1-Phosphatidyl-D-myo-inositol <=> Phosphatidyl-myo-inositol monomannoside. GDP-D-mannose + 1-Phosphatidyl-D-myo-inositol <=> GDP + Phosphatidyl-myo-inositol monomannoside (R12038, EC 2.4.1.345). Catalysed by phosphatidyl-myo-inositol alpha-mannosyltransferase: HA039_28640.
Triacylated phosphatidyl-myo-inositol monomannoside <=> Triacylated phosphatidyl-myo-inositol dimannoside. GDP-D-mannose + Triacylated phosphatidyl-myo-inositol monomannoside <=> GDP + Triacylated phosphatidyl-myo-inositol dimannoside (R12041, EC 2.4.1.346). Catalysed by phosphatidyl-myo-inositol dimannoside synthase: HA039_25415.
Phosphatidyl-myo-inositol monomannoside <=> Phosphatidyl-myo-inositol dimannoside. GDP-D-mannose + Phosphatidyl-myo-inositol monomannoside <=> GDP + Phosphatidyl-myo-inositol dimannoside (R12040, EC 2.4.1.346). Catalysed by phosphatidyl-myo-inositol dimannoside synthase: HA039_25415.
Menaquinone <=> Menaquinol. Menaquinone + H+ + NADH <=> Menaquinol + NAD+ (R02964, EC 1.6.5.2). Catalysed by NAD(P)H dehydrogenase (quinone): HA039_02235, wrbA (HA039_06555); NAD(P)H dehydrogenase (quinone): HA039_13740.
4-Hydroxybenzoate <=> 4-Hydroxybenzaldehyde. 4-Hydroxybenzaldehyde + NAD+ + H2O <=> 4-Hydroxybenzoate + NADH + H+ (R01293, EC 1.2.1.28). Catalysed by benzaldehyde dehydrogenase (NAD): HA039_03320.
2-Polyprenyl-6-methoxy-1,4-benzoquinone <=> 2-Polyprenyl-3-methyl-6-methoxy-1,4-benzoquinone. 2-Polyprenyl-6-methoxy-1,4-benzoquinone + S-Adenosyl-L-methionine <=> 2-Polyprenyl-3-methyl-6-methoxy-1,4-benzoquinone + S-Adenosyl-L-homocysteine (R08774). Catalysed by demethylmenaquinone methyltransferase / 2-methoxy-6-polyprenyl-1,4-benzoquinol methylase: HA039_13940.
Links Ubiquinol and Ubiquinone. 2 Ubiquinol + Oxygen + 4 H+ <=> 2 Ubiquinone + 2 H2O + 4 H+ (R11325, EC 7.1.1.7). Catalysed by cytochrome bd ubiquinol oxidase subunit I: HA039_17345; cytochrome bd ubiquinol oxidase subunit II: cydB (HA039_17350).
L-Homocysteine <=> L-Methionine. S-Methyl-L-methionine + L-Homocysteine <=> 2 L-Methionine (R11063, EC 2.1.1.10). Catalysed by homocysteine S-methyltransferase: mmuM (HA039_07345).
meso-2,6-Diaminoheptanedioate <=> UDP-N-acetylmuramoyl-L-alanyl-gamma-D-glutamyl-meso-2,6-diaminopimelate. ATP + UDP-N-acetylmuramoyl-L-alanyl-D-glutamate + meso-2,6-Diaminoheptanedioate <=> ADP + Orthophosphate + UDP-N-acetylmuramoyl-L-alanyl-gamma-D-glutamyl-meso-2,6-diaminopimelate (R02788, EC 6.3.2.13). Catalysed by UDP-N-acetylmuramoyl-L-alanyl-D-glutamate--2,6-diaminopimelate ligase: HA039_00990, HA039_25615.
UDP-N-acetylmuramoyl-L-alanyl-gamma-D-glutamyl-meso-2,6-diaminopimelate <=> UDP-N-acetylmuramoyl-L-alanyl-D-glutamyl-6-carboxy-L-lysyl-D-alanyl-D-alanine. ATP + UDP-N-acetylmuramoyl-L-alanyl-gamma-D-glutamyl-meso-2,6-diaminopimelate + D-Alanyl-D-alanine <=> ADP + Orthophosphate + UDP-N-acetylmuramoyl-L-alanyl-D-glutamyl-6-carboxy-L-lysyl-D-alanyl-D-alanine (R04617, EC 6.3.2.10). Catalysed by UDP-N-acetylmuramoyl-tripeptide--D-alanyl-D-alanine ligase: murF (HA039_10010), HA039_25620.
